Valine, leucine, and isoleucine metabolism in [Ruminococcus] torques ATCC 27756
Subsystem of Ruminococcus torques ATCC 27756 (Venkateshwaran-32/microbiome_butyrate_production_research-), a genome-scale metabolic model of [Ruminococcus] torques ATCC 27756. It holds 22 reactions and 12 genes.

- (R)-2,3-Dihydroxy-3-methylbutanoate => 3-methyl-2-oxobutanoate + Water in the cytoplasm. dihydroxy-acid dehydratase (2,3-dihydroxy-3-methylbutanoate) (EC 4.2.1.9), encoded by 411460.6.peg.1167.
- 3-Carboxy-3-hydroxy-4-methylpentanoate + Coenzyme A + proton <=> 3-methyl-2-oxobutanoate + Acetyl-CoA + Water in the cytoplasm. 3-methyl-2-oxobutanoate synthase (EC 2.3.3.13, 4.1.3.12), encoded by 411460.6.peg.108.
- 2-Oxoglutarate + L-valine <=> 3-methyl-2-oxobutanoate + L-glutamate(1-) in the cytoplasm. Valine Transaminase (EC 2.6.1.42, 2.6.1.6), encoded by 411460.6.peg.2358. KEGG R01214.
- 2-Oxoglutarate + L-isoleucine <=> 3-methyl-2-oxopentanoate + L-glutamate(1-) in the cytoplasm. Isoleucine Transaminase (EC 2.6.1.42), encoded by 411460.6.peg.2358. KEGG R02199.
- 2-Oxoglutarate + L-leucine <=> 4-methyl-2-oxopentanoate + L-glutamate(1-) in the cytoplasm. Leucine Transaminase (EC 2.6.1.42, 2.6.1.6, 2.6.1.67), encoded by 411460.6.peg.2358. KEGG R01090.
- 3-Carboxy-2-hydroxy-4-methylpentanoate + Nicotinamide adenine dinucleotide <=> 3-Carboxy-4-methyl-2-oxopentanoate + proton + Nicotinamide adenine dinucleotide - reduced in the cytoplasm. 3-isopropylmalate dehydrogenase (EC 1.1.1.85), encoded by 411460.6.peg.1168.
- 3-Carboxy-4-methyl-2-oxopentanoate + proton => 4-methyl-2-oxopentanoate + carbon dioxide in the cytoplasm. 2-Oxo-4-methyl-3-carboxypentanoate decarboxylation (EC 1.1.1.85), no gene assigned.
- 3-Carboxy-2-hydroxy-4-methylpentanoate <=> 2-Isopropylmaleate + Water in the cytoplasm. 3-isopropylmalate dehydratase (EC 4.2.1.33), encoded by 411460.6.peg.1783 and 411460.6.peg.1784.
- 2-Isopropylmaleate + Water <=> 3-Carboxy-3-hydroxy-4-methylpentanoate in the cytoplasm. 2-isopropylmalate hydratase (EC 4.2.1.33), encoded by 411460.6.peg.1783 and 411460.6.peg.1784.
- (R)-2,3-Dihydroxy-3-methylbutanoate + Nicotinamide adenine dinucleotide phosphate <=> (S)-2-Acetolactate + proton + Nicotinamide adenine dinucleotide phosphate - reduced in the cytoplasm. ketol-acid reductoisomerase (2,3-dihydroxy-3-methylbutanoate) (EC 1.1.1.86), encoded by 411460.6.peg.240.
- (S)-2-Acetolactate + Thiamine diphosphate <=> Hydroxy ethyl Thiamin diphosphate + pyruvate in the cytoplasm. 2-Acetolactate pyruvate-lyase (carboxylating) (EC 2.2.1.6), encoded by (411460.6.peg.1089 and 411460.6.peg.1090) or (411460.6.peg.1166 and 411460.6.peg.241).
- 2-Oxobutanoate + Hydroxy ethyl Thiamin diphosphate <=> (S)-2-Aceto-2-hydroxybutanoate + Thiamine diphosphate in the cytoplasm. (S)-2-Aceto-2-hydroxybutanoate pyruvate-lyase (carboxylating) (EC 2.2.1.6), encoded by (411460.6.peg.1089 and 411460.6.peg.1090) or (411460.6.peg.1166 and 411460.6.peg.241).
- (S)-2-Aceto-2-hydroxybutanoate <=> (R)-3-Hydroxy-3-methyl-2-oxopentanoate in the cytoplasm. (S)-2-Aceto-2-hydroxybutanoate isomerase (EC 1.1.1.86, 5.4.99.3), encoded by 411460.6.peg.240.
- (R)-2,3-Dihydroxy-3-methylpentanoate + Nicotinamide adenine dinucleotide phosphate <=> (R)-3-Hydroxy-3-methyl-2-oxopentanoate + proton + Nicotinamide adenine dinucleotide phosphate - reduced in the cytoplasm. (R)-2,3-Dihydroxy-3-methylpentanoate:NADP+ oxidoreductase (EC 1.1.1.86), encoded by 411460.6.peg.240.
- (S)-2-Aceto-2-hydroxybutanoate + proton + Nicotinamide adenine dinucleotide phosphate - reduced <=> (R)-2,3-Dihydroxy-3-methylpentanoate + Nicotinamide adenine dinucleotide phosphate in the cytoplasm. ketol-acid reductoisomerase (2-Acetolactate) (EC 1.1.1.86), encoded by 411460.6.peg.240.
- (R)-2,3-Dihydroxy-3-methylpentanoate => 3-methyl-2-oxopentanoate + Water in the cytoplasm. Dihydroxy-acid dehydratase (2,3-dihydroxy-3-methylpentanoate) (EC 4.2.1.9), encoded by 411460.6.peg.1167.
- proton + pyruvate + Thiamine diphosphate => carbon dioxide + Hydroxy ethyl Thiamin diphosphate in the cytoplasm. pyruvatethiamin diphosphate acetaldehydetransferase (EC 2.2.1.6), encoded by (411460.6.peg.1089 and 411460.6.peg.1090) or (411460.6.peg.1166 and 411460.6.peg.241).
- S-Acetyldihydrolipoamide + Thiamine diphosphate => Hydroxy ethyl Thiamin diphosphate + lipoamide in the cytoplasm. Lipoamide synthase (EC 1.2.4.1), no gene assigned.
- (S)-2-Acetolactate <=> 2-Oxo-3-hydroxyisovalerate in the cytoplasm. (S)-2-Acetolactate isomerase (EC 5.4.99.3, 1.1.1.86), encoded by 411460.6.peg.240.
- (R)-2,3-Dihydroxy-3-methylbutanoate + Nicotinamide adenine dinucleotide phosphate <=> 2-Oxo-3-hydroxyisovalerate + proton + Nicotinamide adenine dinucleotide phosphate - reduced in the cytoplasm. ketol-acid reductoisomerase (2,3-dihydroxy-3-methylbutanoate) (EC 1.1.1.86), encoded by 411460.6.peg.240.
- proton + (S)-methylmalonyl-CoA(5-) => carbon dioxide + Propanoyl-CoA in the cytoplasm. Methylmalonyl Coenzyme A Decarboxylase (EC 4.1.1.9), encoded by 411460.6.peg.118.
- Coenzyme A + Nicotinamide adenine dinucleotide + Propanal => proton + Nicotinamide adenine dinucleotide - reduced + Propanoyl-CoA in the cytoplasm. methylmalonate-semialdehyde dehydrogenase (propanol) (EC 1.2.1.27), no gene assigned.